Purine synthesis in Lactobacillus salivarius CECT 5713
Subsystem of AGORA2 Lactobacillus salivarius CECT 5713, a genome-scale metabolic model of Lactobacillus salivarius CECT 5713, version 2.01. It holds 11 reactions and 15 genes.
Reactions are grouped by the subsystem they have in other AGORA2 strains.

1. adenylsuccinate lyase (ADSL1r), EC 4.3.2.2
   N6-(1,2-Dicarboxyethyl)-AMP <-> AMP + Fumarate  (cytoplasm)

2. adenylosuccinate lyase (ADSL2r), EC 4.3.2.2
   (S)-2-[5-Amino-1-(5-phospho-D-ribosyl)imidazole-4-carboxamido]succinate <-> 5-Amino-1-(5-Phospho-D-ribosyl)imidazole-4-carboxamide + Fumarate  (cytoplasm)

3. Phosphoribosylaminoimidazolecarboxamide Formyltransferase (AICART), EC 2.1.2.3
   10-Formyltetrahydrofolate + 5-Amino-1-(5-Phospho-D-ribosyl)imidazole-4-carboxamide <-> 5-Formamido-1-(5-phospho-D-ribosyl)imidazole-4-carboxamide + 5,6,7,8-Tetrahydrofolate  (cytoplasm)
   Genes: HN6_RS03695 and HN6_RS03695

4. IMP Cyclohydrolase (IMPC), EC 2.1.2.3, 3.5.4.10
   H2O + IMP <-> 5-Formamido-1-(5-phospho-D-ribosyl)imidazole-4-carboxamide  (cytoplasm)
   Genes: HN6_RS03695 and HN6_RS03695

5. Glutamine Phosphoribosyldiphosphate Amidotransferase (GLUPRT), EC 2.4.2.14
   L-glutamine + H2O + 5-Phospho-alpha-D-ribose 1-diphosphate -> L-glutamate + Diphosphate + 5-Phospho-beta-D-ribosylamine  (cytoplasm)
   Genes: WP_014568325.1 or HN6_RS03680

6. phosphoribosylglycinamide synthetase (PRAGS), EC 6.3.4.13
   ATP + Glycine + 5-Phospho-beta-D-ribosylamine -> ADP + N1-(5-Phospho-D-ribosyl)glycinamide + H+ + phosphate  (cytoplasm)
   Genes: WP_014568328.1 or HN6_RS03700

7. phosphoribosylglycinamide formyltransferase, irreversible (GARFTi), EC 2.1.2.2
   10-Formyltetrahydrofolate + N1-(5-Phospho-D-ribosyl)glycinamide -> N2-Formyl-N1-(5-phospho-D-ribosyl)glycinamide + H+ + 5,6,7,8-Tetrahydrofolate  (cytoplasm)
   Genes: HN6_RS03690 or purN or purN or HN6_RS03690

8. Phosphoribosylformylglycinamidine Synthase (PRFGS), EC 6.3.5.3
   ATP + N2-Formyl-N1-(5-phospho-D-ribosyl)glycinamide + L-glutamine + H2O -> ADP + 2-(Formamido)-N1-(5-phospho-D-ribosyl)acetamidine + L-glutamate + H+ + phosphate  (cytoplasm)
   Genes: HN6_RS03675 and HN6_RS03665 and unknown gene

9. phosphoribosylaminoimidazole synthase (PRAIS), EC 6.3.3.1
   ATP + 2-(Formamido)-N1-(5-phospho-D-ribosyl)acetamidine -> ADP + 5-amino-1-(5-phospho-D-ribosyl)imidazole + 2 H+ + phosphate  (cytoplasm)
   Genes: HN6_RS03685 or WP_014568326.1 or HN6_RS03685 or WP_014568326.1

10. Phosphoribosylaminoimidazole carboxylase (AIRC4), EC 4.1.1.21
   5-amino-1-(5-phospho-D-ribosyl)imidazole + ATP + Bicarbonate -> 5-amino-1-(5-phospho-D-ribosyl)imidazole-4-carboxylate + ADP + H+ + phosphate  (cytoplasm)
   Genes: (HN6_RS07150 or HN6_RS02905) and HN6_RS02900

11. phosphoribosylaminoimidazolesuccinocarboxamide synthase (PRASCSi), EC 6.3.2.6
   5-amino-1-(5-phospho-D-ribosyl)imidazole-4-carboxylate + L-aspartate + ATP -> (S)-2-[5-Amino-1-(5-phospho-D-ribosyl)imidazole-4-carboxamido]succinate + ADP + H+ + phosphate  (cytoplasm)
   Genes: HN6_RS03660 or WP_014568326.1 or HN6_RS03685